BOFsensitivity_Pt (jdtibochab/sensitivityAnalysis): Cofactor biosynthesis: Regeneration
Organism: Phaeodactylum tricornutum CCAP 1055/1
7 reactions and 8 genes.

- Nicotinamide adenine dinucleotide - reduced + 2 Ferricytochrome b5 <-> H+ + Nicotinamide adenine dinucleotide + 2 Ferrocytochrome b5 in the cytosol. NADH:ferricytochrome-b5 oxidoreductase, encoded by PHATRDRAFT_29658 or PHATRDRAFT_16490.
- Nicotinamide adenine dinucleotide - reduced + 2 Ferricytochrome b5 <-> H+ + Nicotinamide adenine dinucleotide + 2 Ferrocytochrome b5 in the mitochondrion. NADH:ferricytochrome-b5 oxidoreductase, encoded by PHATRDRAFT_29660.
- H2O + Diphosphate -> H+ + 2 Phosphate in the peroxisome. Pyrophosphate phosphohydrolase EC:3.6.1.1, encoded by PHATRDRAFT_35580.
- 2 H+ + 2 Reduced ferredoxin + Oxidized thioredoxin -> 2 Oxidized ferredoxin + Reduced thioredoxin in the chloroplast. Ferredoxin/thioredoxin reductase (EC 1.8.7.2), encoded by PHATRDRAFT_12171.
- H+ + Nicotinamide adenine dinucleotide phosphate - reduced + Oxidized thioredoxin -> Nicotinamide adenine dinucleotide phosphate + Reduced thioredoxin in the chloroplast. Thioredoxin-disulfide reductase, chloroplast (EC 1.6.4.5, 1.8.1.9), encoded by PHATRDRAFT_56519 [Phatr3_EG02276].
- H+ + Nicotinamide adenine dinucleotide phosphate + 2 Reduced ferredoxin <-> Nicotinamide adenine dinucleotide phosphate - reduced + 2 Oxidized ferredoxin in the mitochondrion. Ferredoxin:NADP reductase, encoded by Phatr3_EG02321.
- H+ + Nicotinamide adenine dinucleotide phosphate + 2 Reduced ferredoxin <-> Nicotinamide adenine dinucleotide phosphate - reduced + 2 Oxidized ferredoxin in the cytosol. Ferredoxin:NADPH oxidoreductase, encoded by PHATRDRAFT_15777.

Genes: PHATRDRAFT_29658, PHATRDRAFT_16490, PHATRDRAFT_29660, PHATRDRAFT_35580, PHATRDRAFT_12171, PHATRDRAFT_56519, Phatr3_EG02321, PHATRDRAFT_15777